folate transformations II in Diaphorobacter nitroreducens
Subsystem of Diaphorobacter-nitroreducens (paromita98/RECONSTRUCTION-OF-GENOME-SCALE-METABOLIC-MODEL), a genome-scale metabolic model of Diaphorobacter nitroreducens. It holds 15 reactions and 4 genes.

- Homocysteine + 5-Methyltetrahydrofolate => L-Methionine + Tetrahydrofolate in the cytosol. 5-Methyltetrahydrofolate:L-homocysteine S-methyltransferase (EC 2.1.1.13), no gene assigned.
- NAD + Tetrahydrofolate <=> H+ + NADH + Dihydrofolate in the cytosol. 5,6,7,8-Tetrahydrofolate:NAD+ oxidoreductase (EC 1.5.1.3, 1.5.1.4), no gene assigned.
- NADP + Tetrahydrofolate <=> H+ + NADPH + Dihydrofolate in the cytosol. 5,6,7,8-Tetrahydrofolate:NADP+ oxidoreductase (EC 1.5.1.3, 1.5.1.4), no gene assigned.
- NAD + Dihydrofolate <=> H+ + NADH + Folate in the cytosol. Dihydrofolate:NAD+ oxidoreductase (EC 1.5.1.3, 1.5.1.4), no gene assigned.
- H+ + NADPH + Folate => NADP + Dihydrofolate in the cytosol. Dihydrofolate:NADP+ oxidoreductase (EC 1.5.1.3, 1.5.1.4), no gene assigned.
- 2 H+ + 2 NADPH + Folate => 2 NADP + Tetrahydrofolate in the cytosol. 5,6,7,8-tetrahydrofolate:NADP+ oxidoreductase (EC 1.5.1.3, 1.5.1.4), no gene assigned.
- ATP + Formate + Tetrahydrofolate => Phosphate + ADP + 10-Formyltetrahydrofolate in the cytosol. Formate:tetrahydrofolate ligase (ADP-forming) (EC 6.3.4.3), no gene assigned.
- H2O + 5-10-Methenyltetrahydrofolate <=> H+ + 10-Formyltetrahydrofolate in the cytosol. 5,10-Methenyltetrahydrofolate 5-hydrolase(decyclizing) (EC 3.5.4.9), encoded by NZ_CP016278_1_1295448_1296290.
- H2O + Glycine + 5-10-Methylenetetrahydrofolate <=> L-Serine + Tetrahydrofolate in the cytosol. 5,10-Methylenetetrahydrofolate:glycine hydroxymethyltransferase (EC 2.1.2.1), encoded by NZ_CP016278_1_657454_656216.
- L-Serine + H4MPT => H2O + Glycine + 5,10-Methylenetetrahydromethanopterin in the cytosol. 5,10-methylenetetrahydromethanopterin:glycine hydroxymethyltransferase (EC 2.1.2.1), encoded by NZ_CP016278_1_657454_656216.
- 5-10-Methylenetetrahydrofolate + dUMP + FMNH2 <=> H+ + FMN + Tetrahydrofolate + dTMP in the cytosol. TMDSf (EC 2.1.1.45), encoded by NZ_CP016278_1_1786388_1787218.
- 2 H+ + 2 NADH + Folate => 2 NAD + Tetrahydrofolate in the cytosol. 5,6,7,8-Tetrahydrofolate:NAD+ oxidoreductase (EC 1.5.1.3, 1.5.1.4), no gene assigned.
- NADP + 5-10-Methylenetetrahydrofolate <=> NADPH + 5-10-Methenyltetrahydrofolate in the cytosol. 5,10-methylenetetrahydrofolate:NADP+ oxidoreductase (EC 1.5.1.5), encoded by NZ_CP016278_1_1295448_1296290.
- 5-10-Methylenetetrahydrofolate + dUMP => Dihydrofolate + dTMP in the cytosol. 5,10-Methylenetetrahydrofolate:dUMP C-methyltransferase (EC 2.1.1.45), encoded by NZ_CP016278_1_1786388_1787218.
- 5-Methyltetrahydropteroyltri-L-glutamate + Selenohomocysteine <=> Tetrahydropteroyltri-L-glutamate + Selenomethionine in the cytosol. 5-methyltetrahydropteroyltri-L-glutamate:L-selenohomocysteine Se-methyltransferase (EC 2.1.1.14), encoded by NZ_CP016278_1_608162_605820.